A KEGG organism pathway
Organism: Aggregatibacter actinomycetemcomitans NUM4039 (Prokaryotes > Bacteria > other Gammaproteobacteria > Aggregatibacter)
The steps and any description are KEGG's general ones. This genome's genes are matched to them by orthology.

## Interactions and regulation (reference wiring, genes placed by orthology)
- AANUM_1556 [ptsI] activates AANUM_1555 [ptsH] by phosphorylation.
- AANUM_1555 [ptsH] activates the complex of AANUM_1557 [crr] + AANUM_1455 [ptsG]/AANUM_1456 [ptsG], AANUM_1473 [nagE], AANUM_1557 [crr], AANUM_1307 [mtlA], the complex of AANUM_0190 [manZ]/AANUM_0219 [manZ] + AANUM_0191 [manY]/AANUM_0220 [manY] + AANUM_0192 [manX]/AANUM_0221 [manX], AANUM_1584 [gatC] and the complex of ulaA/AANUM_1323 [ulaB] + AANUM_1322 [ulaC] + AANUM_1323 [ulaB]/AANUM_2229 [ulaB] by phosphorylation.
- The complex of AANUM_1557 [crr] + AANUM_1455 [ptsG]/AANUM_1456 [ptsG] is linked to D-Glucose 6-phosphate (relation type not given).
- The complex of AANUM_0190 [manZ]/AANUM_0219 [manZ] + AANUM_0191 [manY]/AANUM_0220 [manY] + AANUM_0192 [manX]/AANUM_0221 [manX] is linked to D-Mannose 6-phosphate (relation type not given).
- AANUM_1473 [nagE] is linked to N-Acetyl-D-glucosamine 6-phosphate (relation type not given).
- AANUM_1557 [crr] is linked to Maltose 6'-phosphate/D-Glucose 6-phosphate (relation type not given).
- AANUM_1557 [crr] is linked to Arbutin 6-phosphate/Salicin 6-phosphate/6-Phospho-beta-D-glucosyl-(1,4)-D-glucose (relation type not given).
- AANUM_1557 [crr] is linked to N-Acetylmuramic acid 6-phosphate (relation type not given).
- AANUM_1557 [crr] is linked to alpha,alpha'-Trehalose 6-phosphate (relation type not given).
- AANUM_1584 [gatC] is linked to Galactitol 1-phosphate (relation type not given).
- AANUM_1307 [mtlA] is linked to D-Mannitol 1-phosphate (relation type not given).
- The complex of ulaA/AANUM_1323 [ulaB] + AANUM_1322 [ulaC] + AANUM_1323 [ulaB]/AANUM_2229 [ulaB] is linked to L-Ascorbate 6-phosphate (relation type not given).
- AANUM_1556 [ptsI] activates AANUM_1049 [fruB]/AANUM_1555 [ptsH] by phosphorylation.
- AANUM_1049 [fruB]/AANUM_1555 [ptsH] activates AANUM_1047 [fruA] by phosphorylation.
- D-Glucose is linked to the complex of AANUM_1557 [crr] + AANUM_1455 [ptsG]/AANUM_1456 [ptsG] (relation type not given).
- D-Mannose is linked to the complex of AANUM_0190 [manZ]/AANUM_0219 [manZ] + AANUM_0191 [manY]/AANUM_0220 [manY] + AANUM_0192 [manX]/AANUM_0221 [manX] (relation type not given).
- AANUM_1048 [fruK] is linked to beta-D-Fructose 1,6-bisphosphate (relation type not given).
- N-Acetyl-D-glucosamine is linked to AANUM_1473 [nagE] (relation type not given).
- Maltose/D-Glucose is linked to AANUM_1557 [crr] (relation type not given).
- Arbutin/Salicin/Cellobiose is linked to AANUM_1557 [crr] (relation type not given).
- Nitrogen is linked to AANUM_2293 [ptsN] (relation type not given).
- alpha,alpha-Trehalose is linked to AANUM_1557 [crr] (relation type not given).
- N-Acetylmuramate is linked to AANUM_1557 [crr] (relation type not given).
- Galactitol is linked to AANUM_1584 [gatC] (relation type not given).
- Mannitol is linked to AANUM_1307 [mtlA] (relation type not given).
- Ascorbate is linked to the complex of ulaA/AANUM_1323 [ulaB] + AANUM_1322 [ulaC] + AANUM_1323 [ulaB]/AANUM_2229 [ulaB] (relation type not given).

## Genes
- AANUM_1556: phosphoenolpyruvate-protein phosphotransferase [K08483; EC 2.7.3.9]
- AANUM_1555: phosphocarrier protein HPr [K02784]
- AANUM_1557: PTS system glucose-specific transporter [K02777; EC 2.7.1.-]
- AANUM_1455: PTS system maltose and glucose-specific transporter subunit IIBC [K02779; EC 2.7.1.199]
- AANUM_1456: PTS system maltose and glucose-specific transporter subunit IIBC [K02779; EC 2.7.1.199]
- AANUM_1473: PTS system, N-acetylglucosamine-specific IIBC component [K02804; EC 2.7.1.193]
- AANUM_1307: PTS system mannitol-specific transporter subunit IIC [K02800; EC 2.7.1.197]
- AANUM_0192: PTS system mannose/fructose/sorbose family transporter subunit IIA [K02794; EC 2.7.1.191]
- AANUM_0221: PTS system mannose-specific EIIAB component [K02794; EC 2.7.1.191]
- AANUM_0191: mannose permease IIC component [K02795]
- AANUM_0220: PTS system mannose/fructose/sorbose family IIC subunit [K02795]
- AANUM_0190: mannose permease IID component [K02796]
- AANUM_0219: mannose-specific PTS system protein IID [K02796]
- AANUM_1584: tagatose-bisphosphate aldolase noncatalytic subunit [K02775]
- AANUM_1322: ascorbate-specific phosphotransferase enzyme iia component [K02821; EC 2.7.1.194]
- AANUM_1323: PTS system ascorbate-specific transporter subunit IIC [K02822, K03475; EC 2.7.1.194]
- AANUM_2229: PTS system galactitol-specific transporter subunit IIB [K02822; EC 2.7.1.194]
- ulaA (AANUM_2228): PTS system ascorbate-specific transporter subunit IIC [K03475]
- AANUM_1049: phosphocarrier, HPr family [K11183; EC 2.7.1.202]
- AANUM_1047: FruA protein [K02770; EC 2.7.1.202]
- AANUM_1048: 1-phosphofructokinase [K00882; EC 2.7.1.56]
- AANUM_2293: nitrogen regulatory IIA protein [K02806; EC 2.7.1.-]

This pathway is Phosphotransferase system (PTS) - Aggregatibacter actinomycetemcomitans NUM4039.
KEGG pathway aacn02060
Class: Environmental Information Processing > Membrane transport

The phosphoenolpyruvate (PEP)-dependent phosphotransferase system (PTS) is a major mechanism used by bacteria for uptake of carbohydrates, particularly hexoses, hexitols, and disaccharides, where the source of energy is from PEP. The PTS consists of two general components, enzyme I (EI) and histidine phosphocarrier protein (HPr), and of membrane-bound sugar specific permeases (enzymes II). Each enzyme II (EII) complex consists of one or two hydrophobic integral membrane domains (domains C and D) and two hydrophilic domains (domains A and B). EII complexes may exist as distinct proteins or as a single multidomain protein. The PTS catalyzes the uptake of carbohydrates and their conversion into their respective phosphoesters during transport. There are four successive phosphoryl transfers in the PTS. Initial autophosphorylation of EI, using PEP as a substrate, is followed by transfer of the phosphoryl group from EI to HPr. EIIA catalyzes the self-phosphoryl transfer from HPr after which the phosphoryl group is transferred to histidine or cysteine residues of EIIB. The sugar is transported through the membrane-bound EIIC and is phosphorylated by the appropriate sugar-specific EIIB.
